# Cardiolipin Biosynthesis CL(i-13:0/i-22:0/i-19:0/a-25:0) (SMP0060417, PW061367)

Organism: Homo sapiens
Category: Disease

## Description
Cardiolipin (CL) is an important component of the inner mitochondrial membrane where it constitutes about 20% of the total lipid composition. It is essential for the optimal function of numerous enzymes that are involved in mitochondrial energy metabolism. (Wikipedia) Cardiolipin biosynthesis occurs mainly in the mitochondria, but there also exists an alternative synthesis route for CDP-diacylglycerol that takes place in the endoplasmic reticulum. This second route may supplement this pathway. All membrane-localized enzymes are coloured dark green in the image. First, dihydroxyacetone phosphate (or glycerone phosphate) from glycolysis is used by the cytosolic enzyme glycerol-3-phosphate dehydrogenase [NAD(+)] to synthesize sn-glycerol 3-phosphate. Second, the mitochondrial outer membrane enzyme glycerol-3-phosphate acyltransferase esterifies an acyl-group to the sn-1 position of sn-glycerol 3-phosphate to form 1-acyl-sn-glycerol 3-phosphate (lysophosphatidic acid or LPA). Third, the enzyme 1-acyl-sn-glycerol-3-phosphate acyltransferase converts LPA into phosphatidic acid (PA or 1,2-diacyl-sn-glycerol 3-phosphate) by esterifying an acyl-group to the sn-2 position of the glycerol backbone. PA is then transferred to the inner mitochondrial membrane to continue cardiolipin synthesis. Fourth, magnesium-dependent phosphatidate cytidylyltransferase catalyzes the conversion of PA into CDP-diacylglycerol. Fifth, CDP-diacylglycerol--glycerol-3-phosphate 3-phosphatidyltransferase synthesizes phosphatidylglycerophosphate (PGP). Sixth, phosphatidylglycerophosphatase and protein-tyrosine phosphatase dephosphorylates PGP to form phosphatidylglycerol (PG). Last, cardiolipin synthase catalyzes the synthesis of cardiolipin by transferring a phosphatidyl group from a second CDP-diacylglycerol to PG. It requires a divalent metal cation cofactor. Newly synthesized cardiolipins undergo remodeling, a process carried out by the enzyme tafazzin. A mutated tafazzin gene disrupts this post-synthetic remodeling and causes Barth syndrome (BTHS), an X-linked human disease (PMID: 16973164). BTHS patients seem to lack acyl specificity and consequently, many potential cardiolipin species can exist (PMID: 16226238).

## Proteins
Phosphatidate cytidylyltransferase 2 (CDS2, O95674); Cardiolipin synthase (CRLS1, Q9UJA2); CDP-diacylglycerol--glycerol-3-phosphate 3-phosphatidyltransferase, mitochondrial (PGS1, Q32NB8); Glycerol-3-phosphate acyltransferase 1, mitochondrial (GPAM, Q9HCL2); Glycerol-3-phosphate dehydrogenase [NAD(+)], cytoplasmic (GPD1, P21695); Phosphatidylglycerophosphatase and protein-tyrosine phosphatase 1 (PTPMT1, Q8WUK0); 1-acyl-sn-glycerol-3-phosphate acyltransferase epsilon (AGPAT5, Q9NUQ2)

## Metabolites
CDP-DG(i-13:0/i-22:0); CDP-DG(i-19:0/a-25:0); CL(i-13:0/i-22:0/i-19:0/a-25:0); Coenzyme A; Cytidine monophosphate; Cytidine triphosphate; Dihydroxyacetone phosphate; Glycerol 3-phosphate; Hydrogen Ion; Isodocosanoyl-CoA; Isotridecanoyl-CoA; LPA(i-13:0/0:0); NAD; NADH; PA(i-13:0/i-22:0); PG(i-13:0/i-22:0); PGP(i-13:0/i-22:0); Phosphate; Pyrophosphate; Water

## Steps
1. NADH + Dihydroxyacetone phosphate + Hydrogen Ion => NAD + Glycerol 3-phosphate; enzyme: Glycerol-3-phosphate dehydrogenase [NAD(+)], cytoplasmic (GPD1)
2. Isotridecanoyl-CoA + Glycerol 3-phosphate => Coenzyme A + LPA(i-13:0/0:0); enzyme: Glycerol-3-phosphate acyltransferase 1, mitochondrial (GPAM)
3. LPA(i-13:0/0:0) + Isodocosanoyl-CoA => Coenzyme A + PA(i-13:0/i-22:0); enzyme: 1-acyl-sn-glycerol-3-phosphate acyltransferase epsilon (AGPAT5)
4. Cytidine triphosphate + PA(i-13:0/i-22:0) => CDP-DG(i-13:0/i-22:0) + Pyrophosphate; enzyme: Phosphatidate cytidylyltransferase 2 (CDS2); EC 2.7.7.41
5. CDP-DG(i-13:0/i-22:0) + Glycerol 3-phosphate => Cytidine monophosphate + PGP(i-13:0/i-22:0); enzyme: CDP-diacylglycerol--glycerol-3-phosphate 3-phosphatidyltransferase, mitochondrial (PGS1); EC 2.7.8.5
6. Water + PGP(i-13:0/i-22:0) => PG(i-13:0/i-22:0) + Phosphate; enzyme: Phosphatidylglycerophosphatase and protein-tyrosine phosphatase 1 (PTPMT1)
7. PG(i-13:0/i-22:0) + CDP-DG(i-19:0/a-25:0) => Cytidine monophosphate + CL(i-13:0/i-22:0/i-19:0/a-25:0); enzyme: Cardiolipin synthase (CRLS1)

## Linked pathways
Glycolysis via Dihydroxyacetone phosphate

## References
PMID 16678169, PMID 21173190, PMID 22409430, PMID 18238778, PMID 16460752, PMID 24549054, PMID 7772607, PMID 14702039, PMID 17974005